One subsystem of SRR9222296.asm1 (Gibbons-Lab/2021_microbiome_course_data), a genome-scale metabolic model of an organism or community that the file does not name: 6 reactions and 1 gene.
The model file names no subsystems; reactions are grouped by the subsystem or pathway that their identifiers have in BiGG, VMH, KEGG or MetaCyc, so a group may be only a fragment of its pathway.

1. Release of biotin across the basolatral membrane
   Biotin [cytosol] <-> Biotin [extracellular space]
   Genes: k79_93_56

2. DH23t
   2,3-Dihydroxybenzoate [cytosol] + H+ [cytosol] -> 2,3-dihydroxybenzoate [extracellular space]

3. HAMt
   Hydroxylamine [extracellular space] -> Hydroxylamine [cytosol]

4. IBTOLt
   Isobutanol [cytosol] -> Isobutanol [extracellular space]

5. Transport of (R)-Pantothenate
   (R)-Pantothenate [extracellular space] <-> (R)-Pantothenate [cytosol]

6. Thiamine transprot (passive - red blood cell)
   Thiamin [extracellular space] <-> Thiamin [cytosol]

Subsystem: Transport of unknown mechanism